One subsystem of 16bestgem Ectocarpus sp6 SP, a genome-scale metabolic model of Ectocarpus: 3 reactions and 4 genes.

- H+ + α-D-glucuronate 1-phosphate + UTP <-> UDP-α-D-glucuronate + diphosphate in the cytosol. glucuronate-1-phosphate uridylyltransferase, encoded by (Ecto_sp6_S_contig280_8506_1 and Ecto_sp6_S_contig173_5026_1) or (Ecto_sp6_S_contig6_14558_1).
- dioxygen + myo-inositol -> aldehydo-D-glucuronate + H2O + H+ in the cytosol. myo-Inositol:oxygen oxidoreductase, encoded by Ecto_sp6_S_contig3_8910_1.
- D-glucopyranuronate <-> aldehydo-D-glucuronate in the cytosol. RXN-14693, no gene assigned.

Genes: Ecto_sp6_S_contig280_8506_1, Ecto_sp6_S_contig173_5026_1, Ecto_sp6_S_contig6_14558_1, Ecto_sp6_S_contig3_8910_1

Subsystem: UDP-alpha-D-glucuronate biosynthesis (from myo-inositol)